One subsystem of 451.12 (emmamglass/PATHGENN), a genome-scale metabolic model of Legionella micdadei: 7 reactions and 13 genes.
The model file names no subsystems; reactions are grouped by the subsystem or pathway that their identifiers have in BiGG, VMH, KEGG or MetaCyc, so a group may be only a fragment of its pathway.
Gene identifiers with a prefix, such as mll:B1R94_09055, appear to be sequence matches in KEGG and can belong to other species.

- cis-1,3-Dichloropropene + H2O <-> H+ + Cl- + cis-3-Chloro-2-propene-1-ol in the cytosol. cis-1,3-Dichloropropene chlorohydrolase (EC 3.8.1.5), encoded by mll:B1R94_09055 or dia:Dtpsy_1592 or ome:OLMES_3894.
- Dutch liquid + H2O <-> 2-Chloroethanol + H+ + Cl- in the cytosol. 1,2-Dichloroethane halidohydrolase (EC 3.8.1.5), encoded by mll:B1R94_09055 or dia:Dtpsy_1592 or ome:OLMES_3894.
- trans-1,3-Dichloropropene + H2O <-> trans-3-Chloro-2-propene-1-ol + H+ + Cl- in the cytosol. trans-1,3-Dichloropropene chlorohydrolase (EC 3.8.1.5), encoded by mll:B1R94_09055 or dia:Dtpsy_1592 or ome:OLMES_3894.
- cis-3-Chloro-2-propene-1-ol + NAD <-> cis-3-Chloroallyl aldehyde + NADH + H+ in the cytosol. cis-3-Chloro-2-propene-1-ol:NAD+ oxidoreductase (EC 1.1.1.1), encoded by gmc:GY4MC1_3092 or lil:LA_0325 or tmc:LMI_1192 or sca:SCA_2269 or reh:H16_B1699 or tmc:LMI_2558 or hya:HY04AAS1_1631.
- H2O + cis-3-Chloroallyl aldehyde -> cis-3-Chloroacrylic acid + 3 H+ in the cytosol. rxn06890 (EC 1.2.1.3), encoded by tmc:LMI_1553.
- Ethyne + H2O + ATP + H+ + Reducedferredoxin <-> Ethylene + ADP + Phosphate + Oxidizedferredoxin in the cytosol. Reduced Ferredoxin:Acetylene Oxidoreductase (Atp-Hydrolysing) (EC 1.18.6.1), encoded by meg:DKB62_06280 or cbol:CGC65_01890.
- 2-Chloroethanal + H2O + NAD <-> Chloroacetic acid + NADH + 2 H+ in the cytosol. Chloroacetaldehyde:NAD+ oxidoreductase (EC 1.2.1.-, 1.2.1.3), encoded by tmc:LMI_1553.

Subsystem: Chloroalkane and chloroalkene degradation